One subsystem of Achromobacter xylosoxidans GCA_027529805.1 (cristalzucsd/Achromobacter_xylosoxidans), a genome-scale metabolic model of Achromobacter xylosoxidans: 19 reactions and 23 genes.
The model file names no subsystems; reactions are grouped by the subsystem or pathway that their identifiers have in BiGG, VMH, KEGG or MetaCyc, so a group may be only a fragment of its pathway.

reaction | equation | compartment | EC | gene rule | PMID
Succinyl-diaminopimelate desuccinylase | N-Succinyl-LL-2,6-diaminoheptanedioate + H2O → LL-2,6-Diaminoheptanedioate + Succinate | cytoplasm | 3.5.1.18 | G_MCZ8437356__46__1 | -
Diaminopimelate epimerase | LL-2,6-Diaminoheptanedioate ⇌ Meso-2,6-Diaminoheptanedioate | cytoplasm | 5.1.1.7 | G_MCZ8442423__46__1 | -
Diaminopimelate decarboxylase | H+ + Meso-2,6-Diaminoheptanedioate → L-Lysine + CO2 | cytoplasm | 4.1.1.20 | G_MCZ8437435__46__1 or G_MCZ8439712__46__1 | -
Lysine decarboxylase | H+ + L-Lysine → 1,5-Diaminopentane + CO2 | cytoplasm | 4.1.1.18 | G_MCZ8438105__46__1 | -
Lysine 2,3-aminomutase | L-Lysine ⇌ (3S)-3,6-Diaminohexanoate | cytoplasm | 5.4.3.2 | G_MCZ8438679__46__1 | -
Aspartate kinase | L-Aspartate + ATP ⇌ ADP + 4-Phospho-L-aspartate | cytoplasm | 2.7.2.4 | G_MCZ8442385__46__1 | -
Aspartate-semialdehyde dehydrogenase | L-Aspartate 4-semialdehyde + Phosphate + Nicotinamide adenine dinucleotide phosphate ⇌ H+ + Nicotinamide adenine dinucleotide phosphate - reduced + 4-Phospho-L-aspartate | cytoplasm | 1.2.1.11 | G_MCZ8441183__46__1 | -
Homoserine dehydrogenase (NADPH) | L-Homoserine + Nicotinamide adenine dinucleotide phosphate ⇌ H+ + L-Aspartate 4-semialdehyde + Nicotinamide adenine dinucleotide phosphate - reduced | cytoplasm | 1.1.1.3 | G_MCZ8440800__46__1 or G_MCZ8442227__46__1 | -
Dihydrodipicolinate synthase | L-Aspartate 4-semialdehyde + Pyruvate → H+ + 2 H2O + 2,3-Dihydrodipicolinate | cytoplasm | - | G_MCZ8440313__46__1 | -
Dihydrodipicolinate reductase (NADPH) | H+ + Nicotinamide adenine dinucleotide phosphate - reduced + 2,3-Dihydrodipicolinate → Nicotinamide adenine dinucleotide phosphate + 2,3,4,5-Tetrahydrodipicolinate | cytoplasm | 1.3.1.26 | G_MCZ8436747__46__1 | -
Tetrahydrodipicolinate succinylase | H2O + 2,3,4,5-Tetrahydrodipicolinate + Succinyl-CoA → N-Succinyl-2-L-amino-6-oxoheptanedioate + Coenzyme A | cytoplasm | 2.3.1.117 | G_MCZ8441262__46__1 or G_MCZ8437355__46__1 | -
Succinyldiaminopimelate transaminase | 2-Oxoglutarate + N-Succinyl-LL-2,6-diaminoheptanedioate ⇌ L-Glutamate + N-Succinyl-2-L-amino-6-oxoheptanedioate | cytoplasm | 2.6.1.17 | G_MCZ8437354__46__1 | -
L-allo-Threonine Aldolase | L-Allo-threonine → Glycine + Acetaldehyde | cytoplasm | - | G_MCZ8440448__46__1 or G_MCZ8440050__46__1 | -
Homoserine kinase | L-Homoserine + ATP → H+ + ADP + O-Phospho-L-homoserine | cytoplasm | 2.7.1.39 | G_MCZ8441160__46__1 | -
Threonine synthase | H2O + O-Phospho-L-homoserine → L-Threonine + Phosphate | cytoplasm | 4.2.3.1 | G_MCZ8440799__46__1 | -
Threonine aldolase | L-Threonine → Glycine + Acetaldehyde | cytoplasm | 4.1.2.5, 4.1.2.48 | G_MCZ8439582__46__1 or G_MCZ8441266__46__1 or G_MCZ8440050__46__1 | -
L-allo-threonine dehydrogenase | Nicotinamide adenine dinucleotide phosphate + L-Allo-threonine ⇌ H+ + L-2-Amino-3-oxobutanoate + Nicotinamide adenine dinucleotide phosphate - reduced | cytoplasm | 1.1.1.381 | G_MCZ8441264__46__1 | -
L-2-amino-3-oxobutanoate decarboxylation (spontaneous) | H+ + L-2-Amino-3-oxobutanoate → Aminoacetone + CO2 | cytoplasm | 1.1.1.381 | none (spontaneous) | -
Aminopropanol dehydrogenase reversible | H+ + Aminoacetone + Nicotinamide adenine dinucleotide - reduced ⇌ Nicotinamide adenine dinucleotide + 1-Aminopropan-2-ol | cytoplasm | 2.3.1.37, 1.1.1.75 | G_MCZ8437699__46__1 | -

Genes: G_MCZ8437356__46__1, G_MCZ8442423__46__1, G_MCZ8440799__46__1, G_MCZ8440313__46__1, G_MCZ8442385__46__1, G_MCZ8441183__46__1, G_MCZ8437435__46__1, G_MCZ8439712__46__1, G_MCZ8440800__46__1, G_MCZ8442227__46__1, G_MCZ8438105__46__1, G_MCZ8441262__46__1, G_MCZ8437355__46__1, G_MCZ8440448__46__1, G_MCZ8440050__46__1, G_MCZ8439582__46__1, G_MCZ8441266__46__1, G_MCZ8436747__46__1, G_MCZ8437699__46__1, G_MCZ8441160__46__1, G_MCZ8437354__46__1, G_MCZ8441264__46__1, G_MCZ8438679__46__1

Subsystem: Threonine and Lysine Metabolism